A KEGG organism pathway
Organism: Streptomyces sp. RPA4-5 (Prokaryotes > Bacteria > Actinomycetota > Streptomyces)
Genes are placed on KEGG's reference pathway by orthology. The organism may not use every step.

Reaction sequence 1 (genes listed for only part of it)
Step 1: Geranylgeranyl diphosphate => Prephytoene diphosphate. 2 Geranylgeranyl diphosphate <=> Diphosphate + Prephytoene diphosphate (R02065, EC 2.5.1.32). Catalysed by 15-cis-phytoene synthase: HEP86_05245, hpnD (HEP86_33740).
Step 2: Prephytoene diphosphate => 15-cis-Phytoene. Prephytoene diphosphate <=> Diphosphate + 15-cis-Phytoene (R04218, EC 2.5.1.32). Catalysed by 15-cis-phytoene synthase: HEP86_05245, hpnD.
Step 3: 15-cis-Phytoene => 15,9'-dicis-Phytofluene. Reaction R09653. No gene is listed for this step.
Step 4: 15,9'-dicis-Phytofluene => 9,15,9'-tricis-zeta-Carotene. Reaction R09654. No gene is listed for this step.
Step 5: 9,15,9'-tricis-zeta-Carotene => 9,9'-dicis-zeta-Carotene. Reaction R09655. No gene is listed for this step.
Step 6: 9,9'-dicis-zeta-Carotene => 7,9,9'-tricis-Neurosporene. Reaction R09656. No gene is listed for this step.
Step 7: 7,9,9'-tricis-Neurosporene => 7,9,7',9'-tetracis-Lycopene. Reaction R09658. No gene is listed for this step.
Step 8: 7,9,7',9'-tetracis-Lycopene => Lycopene. Reaction R07512. No gene is listed for this step.
Step 9: From the product of step 2: 15-cis-Phytoene => all-trans-Phytofluene. 15-cis-Phytoene + Acceptor <=> all-trans-Phytofluene + Reduced acceptor (R09692, EC 1.3.99.28, 1.3.99.29, 1.3.99.31). Catalysed by phytoene desaturase: crtI (HEP86_38585).
Step 10: all-trans-Phytofluene => all-trans-zeta-Carotene. all-trans-Phytofluene + Acceptor <=> all-trans-zeta-Carotene + Reduced acceptor (R04787, EC 1.3.99.28, 1.3.99.29, 1.3.99.31). Catalysed by phytoene desaturase: crtI.
Step 11: all-trans-zeta-Carotene => all-trans-Neurosporene. all-trans-zeta-Carotene + Reduced acceptor + Oxygen <=> all-trans-Neurosporene + 2 H2O + Acceptor (R04798, EC 1.3.99.26, 1.3.99.28, 1.3.99.31). Catalysed by phytoene desaturase: crtI.
Step 12: all-trans-Neurosporene => Lycopene. all-trans-Neurosporene + Reduced acceptor + Oxygen <=> Lycopene + Acceptor + 2 H2O (R04800, EC 1.3.99.26, 1.3.99.31). Catalysed by phytoene desaturase: crtI.

Further reactions
* Prephytoene diphosphate => 15-cis-Phytoene. Prephytoene diphosphate <=> all-trans-Phytoene + Diphosphate (R07270, EC 2.5.1.32). Catalysed by 15-cis-phytoene synthase: HEP86_05245, hpnD.
* gamma-Carotene => Chlorobactene. gamma-Carotene + 2 Acceptor <=> Chlorobactene + 2 Reduced acceptor (R07541, EC 1.3.99.39). Catalysed by carotenoid phi-ring synthase / carotenoid chi-ring synthase: HEP86_38600.
* beta-Carotene => beta-Isorenieratene. beta-Carotene + 2 Acceptor <=> beta-Isorenieratene + 2 Reduced acceptor (R07857, EC 1.3.99.39). Catalysed by carotenoid phi-ring synthase / carotenoid chi-ring synthase: HEP86_38600.
* beta-Isorenieratene => Isorenieratene. beta-Isorenieratene + 2 Acceptor <=> Isorenieratene + 2 Reduced acceptor (R07858, EC 1.3.99.39). Catalysed by carotenoid phi-ring synthase / carotenoid chi-ring synthase: HEP86_38600.

Compounds on the reference map, across all species
Geranylgeranyl diphosphate; trans,trans-Farnesyl diphosphate; beta-Carotene; Prephytoene diphosphate; Presqualene diphosphate; all-trans-Phytoene; all-trans-Phytofluene; 15-cis-Phytoene; all-trans-zeta-Carotene; all-trans-Neurosporene; Lycopene; alpha-Carotene; beta-Zeacarotene; gamma-Carotene; Abscisate; Zeaxanthin; Antheraxanthin; Astaxanthin; Canthaxanthin; Capsanthin; Capsorubin; delta-Carotene; Zeinoxanthin; beta-Cryptoxanthin; Echinenone; Lutein; Neoxanthin; Neurosporaxanthin; Torulene; Violaxanthin; Strigol; Phaseic acid; 9'-cis-Neoxanthin; 9-cis-Violaxanthin; Xanthoxin; Xanthoxic acid; Abscisic aldehyde; Abscisic alcohol; 8'-Hydroxyabscisate; 9,9'-dicis-zeta-Carotene; 7,9,7',9'-tetracis-Lycopene; 1'-Hydroxy-gamma-carotene; 1'-Hydroxytorulene; 1'-Hydroxy-gamma-carotene glucoside; 1'-Hydroxy-gamma-carotene glucoside ester; 3,4-Dehydrolycopene; 3,4-Dehydrorhodopin; Anhydrorhodovibrin; Rhodovibrin; Hydroxyspirilloxanthin; Spirilloxanthin; 2-Ketospirilloxanthin; 2,2'-Diketospirilloxanthin; 3,4-Dihydroanhydrorhodovibrin; 3',4'-Dihydrorhodovibrin; 3,4,3',4'-Tetrahydrospirilloxanthin; Chloroxanthin; 3,4-Dihydrospheroidene; Demethylspheroidene; Spheroidene; Hydroxyspheroidene; Spheroidenone; Hydroxyspheroidenone; Chlorobactene; Hydroxychlorobactene; Hydroxychlorobactene glucoside; Hydroxychlorobactene glucoside ester; (2'S)-Deoxymyxol 2'-(2,4-di-O-methyl-alpha-L-fucoside); (3R,2'S)-Myxol 2'-(2,4-di-O-methyl-alpha-L-fucoside); (2'S)-Deoxymyxol 2'-alpha-L-fucoside; (3R,2'S)-Myxol 2'-alpha-L-fucoside; (3S,2'S)-4-Ketomyxol 2'-alpha-L-fucoside; Isorenieratene; 3'-Hydroxyechinenone; 3-Hydroxyechinenone; Phoenicoxanthin; Adonixanthin; Zeaxanthin diglucoside; Abscisic acid glucose ester; Dihydrophaseic acid; alpha-Cryptoxanthin; Thermocryptoxanthin; Thermozeaxanthin; Thermobiszeaxanthin; 4,4'-Diapophytoene; 4,4'-Diaponeurosporene; 4,4'-Diaponeurosporenic acid; Glucosyl-4,4'-diaponeurosporenoate; Staphyloxanthin; Rhodopinal; Rhodopinal glucoside; (2S,2'S)-Oscillol; (2S,2'S)-Oscillol 2,2'-di(alpha-L-fucoside); epsilon-Carotene; R.g.-Keto I; R.g.-Keto III; Thiothece-474; Okenone; Caloxanthin; Nostoxanthin; 7,8-Dihydro-beta-carotene; beta-Isorenieratene; Astaxanthin diester; Strigolactone ABC-rings; 5-Deoxystrigol; 7,9,9'-tricis-Neurosporene; 9,15,9'-tricis-zeta-Carotene; 15,9'-dicis-Phytofluene; 1-Hydroxy-1,2-dihydrolycopene; 4,4'-Diapolycopene; 4,4'-Diapolycopenedial; 4,4'-Diaponeurosporen-4-al; 4'-Apo-beta,psi-caroten-4'-al; 9-cis-beta-Carotene; 9-cis-10'-Apo-beta-carotenal; Carlactone; 4,4'-Diapolycopene-4,4'-dioate; Dihydroisopentenyldehydrorhodopin; Isopentenyldehydrorhodopin; Dihydrobisanhydrobacterioruberin; 1'-Hydroxy-1',2'-dihydro-beta,psi-caroten-4'-one; Bisanhydrobacterioruberin; Monoanhydrobacterioruberin; Bacterioruberin; Sorgomol; (11R)-Carlactonoic acid; (11R)-Methyl carlactonoate; (11R)-Hydroxymethyl carlactonoate

The pathway described above: Carotenoid biosynthesis - Streptomyces sp. RPA4-5
KEGG pathway srpa00906
Class: Metabolism > Metabolism of terpenoids and polyketides

Modules complete in this genome
* Lycopene biosynthesis, geranylgeranyl-PP => lycopene (M00097)

Related pathways
* Terpenoid backbone biosynthesis
